A KEGG organism pathway
Organism: Mannheimia varigena USDA-ARS-USMARC-1388 (Prokaryotes > Bacteria > other Gammaproteobacteria > Mannheimia)
Genes are placed on KEGG's reference pathway by orthology. The organism may not use every step.
Only part of this genome's gene assignments is listed here.

Reactions:
- D-erythro-1-(Imidazol-4-yl)glycerol 3-phosphate => 3-(Imidazol-4-yl)-2-oxopropyl phosphate. D-erythro-1-(Imidazol-4-yl)glycerol 3-phosphate <=> 3-(Imidazol-4-yl)-2-oxopropyl phosphate + H2O (R03457, EC 4.2.1.19). Catalysed by imidazoleglycerol-phosphate dehydratase / histidinol-phosphatase: X875_18280.
- 3-(Imidazol-4-yl)-2-oxopropyl phosphate <=> L-Histidinol phosphate. L-Histidinol phosphate + 2-Oxoglutarate <=> 3-(Imidazol-4-yl)-2-oxopropyl phosphate + L-Glutamate (R03243, EC 2.6.1.9). Catalysed by histidinol-phosphate aminotransferase: X875_18290.
- L-Histidinol phosphate => L-Histidinol. L-Histidinol phosphate + H2O <=> L-Histidinol + Orthophosphate (R03013, EC 3.1.3.15). Catalysed by imidazoleglycerol-phosphate dehydratase / histidinol-phosphatase: X875_18280.
- Imidazole-4-acetaldehyde => Imidazole-4-acetate. Imidazole-4-acetaldehyde + NAD+ + H2O <=> Imidazole-4-acetate + NADH + H+ (R04065, EC 1.2.1.3). Catalysed by aldehyde dehydrogenase (NAD+): X875_3380.

Name of this pathway: Histidine metabolism - Mannheimia varigena USDA-ARS-USMARC-1388
KEGG pathway mve00340
Class: Metabolism > Amino acid metabolism

Modules complete in this genome:
- Histidine biosynthesis, PRPP => histidine (M00026)
